Lipopolysaccharide biosynthesis - Enterobacter cloacae subsp. dissolvens SDM
KEGG pathway enl00540
Organism: Enterobacter cloacae subsp. dissolvens SDM (Prokaryotes > Bacteria > Enterobacteria > Enterobacter)
The steps and any description are KEGG's general ones. This genome's genes are matched to them by orthology.
Only part of this genome's gene assignments is listed here.
Class: Metabolism > Glycan biosynthesis and metabolism

[Reactions]
* UDP-3-O-(3-hydroxytetradecanoyl)-N-acetylglucosamine => UDP-3-O-(3-hydroxytetradecanoyl)-D-glucosamine. UDP-3-O-(3-hydroxytetradecanoyl)-N-acetylglucosamine + H2O <=> UDP-3-O-(3-hydroxytetradecanoyl)-D-glucosamine + Acetate (R04587, EC 3.5.1.108). Catalysed by UDP-3-O-[3-hydroxymyristoyl] N-acetylglucosamine deacetylase: lpxC (A3UG_03705).
* UDP-3-O-(3-hydroxytetradecanoyl)-D-glucosamine => UDP-2,3-bis(3-hydroxytetradecanoyl)glucosamine. UDP-3-O-(3-hydroxytetradecanoyl)-D-glucosamine + (3R)-3-Hydroxytetradecanoyl-[acyl-carrier protein] <=> UDP-2,3-bis(3-hydroxytetradecanoyl)glucosamine + Acyl-carrier protein (R04550, EC 2.3.1.191). Catalysed by UDP-3-O-[3-hydroxymyristoyl] glucosamine N-acyltransferase: lpxD (A3UG_04110).
* UDP-2,3-bis(3-hydroxytetradecanoyl)glucosamine + Lipid X => Lipid A disaccharide. UDP-2,3-bis(3-hydroxytetradecanoyl)glucosamine + Lipid X <=> UDP + Lipid A disaccharide (R04606, EC 2.4.1.182). Catalysed by lipid-A-disaccharide synthase: lpxB (A3UG_04125).
* Lipid A disaccharide => 2,3,2'3'-Tetrakis(3-hydroxytetradecanoyl)-D-glucosaminyl-1,6-beta-D-glucosamine 1,4'-bisphosphate. ATP + Lipid A disaccharide <=> ADP + 2,3,2'3'-Tetrakis(3-hydroxytetradecanoyl)-D-glucosaminyl-1,6-beta-D-glucosamine 1,4'-bisphosphate (R04657, EC 2.7.1.130). Catalysed by tetraacyldisaccharide 4'-kinase: lpxK (A3UG_07580).
* Undecaprenyl phosphate alpha-L-Ara4N + 2,3,2'3'-Tetrakis(3-hydroxytetradecanoyl)-D-glucosaminyl-1,6-beta-D-glucosamine 1,4'-bisphosphate => Lipid IIA. Undecaprenyl phosphate alpha-L-Ara4N + 2,3,2'3'-Tetrakis(3-hydroxytetradecanoyl)-D-glucosaminyl-1,6-beta-D-glucosamine 1,4'-bisphosphate <=> Lipid IIA + di-trans,poly-cis-Undecaprenyl phosphate (R09773, EC 2.4.2.43). Catalysed by 4-amino-4-deoxy-L-arabinose transferase: arnT (A3UG_21610).
* Lipid IIA => Lipid IIB. Palmitoylphosphatidylcholine + Lipid IIA <=> 2-Acyl-sn-glycero-3-phosphocholine + Lipid IIB (R12206, EC 2.3.1.251). Catalysed by lipid IVA palmitoyltransferase: A3UG_14955.
* 2,3,2'3'-Tetrakis(3-hydroxytetradecanoyl)-D-glucosaminyl-1,6-beta-D-glucosamine 1,4'-bisphosphate => Lipid IVB. Palmitoylphosphatidylcholine + 2,3,2'3'-Tetrakis(3-hydroxytetradecanoyl)-D-glucosaminyl-1,6-beta-D-glucosamine 1,4'-bisphosphate <=> 2-Acyl-sn-glycero-3-phosphocholine + Lipid IVB (R12187, EC 2.3.1.251). Catalysed by lipid IVA palmitoyltransferase: A3UG_14955.
* Undecaprenyl phosphate alpha-L-Ara4N + Lipid IVB => Lipid IIB. Undecaprenyl phosphate alpha-L-Ara4N + Lipid IVB <=> Lipid IIB + di-trans,poly-cis-Undecaprenyl phosphate (R12207, EC 2.4.2.43). Catalysed by 4-amino-4-deoxy-L-arabinose transferase: arnT.
* Deacyl-lipid IVA => Deacyl-lipid IVB. Palmitoylphosphatidylcholine + Deacyl-lipid IVA <=> 2-Acyl-sn-glycero-3-phosphocholine + Deacyl-lipid IVB (R12200, EC 2.3.1.251). Catalysed by lipid IVA palmitoyltransferase: A3UG_14955.
* Undecaprenyl phosphate alpha-L-Ara4N + KDO2-lipid A => alpha-Kdo-(2->4)-alpha-Kdo-(2->6)-[4-P-L-Ara4N]-lipid A. KDO2-lipid A + Undecaprenyl phosphate alpha-L-Ara4N <=> alpha-Kdo-(2->4)-alpha-Kdo-(2->6)-[4-P-L-Ara4N]-lipid A + di-trans,poly-cis-Undecaprenyl phosphate (R09781, EC 2.4.2.43). Catalysed by 4-amino-4-deoxy-L-arabinose transferase: arnT.
* KDO2-lipid A => C16-KDO2-lipid A. Palmitoylphosphatidylcholine + KDO2-lipid A <=> 2-Acyl-sn-glycero-3-phosphocholine + C16-KDO2-lipid A (R12211, EC 2.3.1.251). Catalysed by lipid IVA palmitoyltransferase: A3UG_14955.

[Other genes on the map]
* A3UG_00720: putative glycosyl transferase [K19354; EC 2.4.1.-]

[Modules complete in this genome]
* KDO2-lipid A biosynthesis, Raetz pathway, LpxL-LpxM type (M00060)
